Cardiolipin Biosynthesis CL(13:0/13:0/14:0/a-25:0) (SMP0303076)

Organism: Mus musculus
Category: Metabolite Pathway / Metabolic

Summary
Cardiolipin (CL) is an important component of the inner mitochondrial membrane where it constitutes about 20% of the total lipid composition. It is essential for the optimal function of numerous enzymes that are involved in mitochondrial energy metabolism (Wikipedia). Cardiolipin biosynthesis occurs mainly in the mitochondria, but there also exists an alternative synthesis route for CDP-diacylglycerol that takes place in the endoplasmic reticulum. This second route may supplement this pathway. All membrane-localized enzymes are coloured dark green in the image. First, dihydroxyacetone phosphate (or glycerone phosphate) from glycolysis is used by the cytosolic enzyme glycerol-3-phosphate dehydrogenase [NAD(+)] to synthesize sn-glycerol 3-phosphate. Second, the mitochondrial outer membrane enzyme glycerol-3-phosphate acyltransferase esterifies an acyl-group to the sn-1 position of sn-glycerol 3-phosphate to form 1-acyl-sn-glycerol 3-phosphate (lysophosphatidic acid or LPA). Third, the enzyme 1-acyl-sn-glycerol-3-phosphate acyltransferase converts LPA into phosphatidic acid (PA or 1,2-diacyl-sn-glycerol 3-phosphate) by esterifying an acyl-group to the sn-2 position of the glycerol backbone. PA is then transferred to the inner mitochondrial membrane to continue cardiolipin synthesis. Fourth, magnesium-dependent phosphatidate cytidylyltransferase catalyzes the conversion of PA into CDP-diacylglycerol. Fifth, CDP-diacylglycerol--glycerol-3-phosphate 3-phosphatidyltransferase synthesizes phosphatidylglycerophosphate (PGP). Sixth, phosphatidylglycerophosphatase and protein-tyrosine phosphatase dephosphorylates PGP to form phosphatidylglycerol (PG). Last, cardiolipin synthase catalyzes the synthesis of cardiolipin by transferring a phosphatidyl group from a second CDP-diacylglycerol to PG. It requires a divalent metal cation cofactor.

References
PMID 3027100, PMID 3755721, PMID 3015943, PMID 1721057, PMID 16682971, PMID 16141072